Pathway: Arginine biosynthesis - Enterococcus faecium T110
KEGG pathway eft00220
Organism: Enterococcus faecium T110 (Prokaryotes > Bacteria > Bacilli > Enterococcus)
Genes are placed on KEGG's reference pathway by orthology. The organism may not use every step.
Class: Metabolism > Amino acid metabolism

## Reactions
* Ammonia => L-Glutamine. ATP + L-Glutamate + Ammonia <=> ADP + Orthophosphate + L-Glutamine (R00253, EC 6.3.1.2). Catalysed by glutamine synthetase: M395_10150.
* Carbamoyl phosphate => L-Citrulline. Carbamoyl phosphate + L-Ornithine <=> Orthophosphate + L-Citrulline (R01398, EC 2.1.3.3). Catalysed by ornithine carbamoyltransferase: M395_05505.
* Ammonia <=> Carbamoyl phosphate. ATP + Ammonia + HCO3- <=> ADP + Carbamoyl phosphate + H2O (R00150, EC 2.7.2.2). Catalysed by carbamate kinase: M395_05510.
* L-Glutamate <=> Ammonia. L-Glutamate + NADP+ + H2O <=> 2-Oxoglutarate + Ammonia + NADPH + H+ (R00248, EC 1.4.1.4). Catalysed by glutamate dehydrogenase (NADP+): M395_05125.
* L-Arginine <=> L-Citrulline. L-Arginine + H2O <=> L-Citrulline + Ammonia (R00552, EC 3.5.3.6). Catalysed by arginine deiminase: M395_05500.
* L-Glutamine => Ammonia. L-Glutamine + H2O <=> L-Glutamate + Ammonia (R00256, EC 3.5.1.2). Catalysed by glutaminase: M395_08770; phosphoribosylformylglycinamidine synthase subunit PurQ / glutaminase: M395_07530.
* 2-Oxoglutarate => L-Glutamate. L-Alanine + 2-Oxoglutarate <=> Pyruvate + L-Glutamate (R00258, EC 2.6.1.2). Catalysed by alanine-synthesizing transaminase: M395_07385.
